Pathway: Biosynthesis of secondary metabolites - Tenacibaculum vairaonense (part 1 of 2)
KEGG pathway tvai01110
Organism: Tenacibaculum vairaonense (Prokaryotes > Bacteria > Bacteroidota > Tenacibaculum)
The steps and any description are KEGG's general ones. This genome's genes are matched to them by orthology.
Only part of this genome's gene assignments is listed here.
Class: Pathway map

Histidine biosynthesis, PRPP => histidine (module M00026, complete in this genome):
(1) 5-Phospho-alpha-D-ribose 1-diphosphate <=> 1-(5-Phospho-D-ribosyl)-ATP. 1-(5-Phospho-D-ribosyl)-ATP + Diphosphate <=> ATP + 5-Phospho-alpha-D-ribose 1-diphosphate (R01071, EC 2.4.2.17). Catalysed by ATP phosphoribosyltransferase: hisG (T19A02B_1426).
(2) 1-(5-Phospho-D-ribosyl)-ATP <=> Phosphoribosyl-AMP. 1-(5-Phospho-D-ribosyl)-ATP + H2O <=> Phosphoribosyl-AMP + Diphosphate (R04035, EC 3.6.1.31). Catalysed by phosphoribosyl-AMP cyclohydrolase / phosphoribosyl-ATP pyrophosphohydrolase: hisI (T19A02B_1418).
(3) Phosphoribosyl-AMP <=> 5-(5-Phospho-D-ribosylaminoformimino)-1-(5-phosphoribosyl)-imidazole-4-carboxamide. Phosphoribosyl-AMP + H2O <=> 5-(5-Phospho-D-ribosylaminoformimino)-1-(5-phosphoribosyl)-imidazole-4-carboxamide (R04037, EC 3.5.4.19). Catalysed by phosphoribosyl-AMP cyclohydrolase: T19A02B_0633; phosphoribosyl-AMP cyclohydrolase / phosphoribosyl-ATP pyrophosphohydrolase: hisI.
(4) 5-(5-Phospho-D-ribosylaminoformimino)-1-(5-phosphoribosyl)-imidazole-4-carboxamide <=> N-(5'-Phospho-D-1'-ribulosylformimino)-5-amino-1-(5''-phospho-D-ribosyl)-4-imidazolecarboxamide. Reaction R04640.
(5) N-(5'-Phospho-D-1'-ribulosylformimino)-5-amino-1-(5''-phospho-D-ribosyl)-4-imidazolecarboxamide <=> D-erythro-1-(Imidazol-4-yl)glycerol 3-phosphate. N-(5'-Phospho-D-1'-ribulosylformimino)-5-amino-1-(5''-phospho-D-ribosyl)-4-imidazolecarboxamide + L-Glutamine <=> D-erythro-1-(Imidazol-4-yl)glycerol 3-phosphate + 1-(5'-Phosphoribosyl)-5-amino-4-imidazolecarboxamide + L-Glutamate (R04558, EC 4.3.2.10). Catalysed by imidazole glycerol-phosphate synthase subunit HisF: hisF (T19A02B_1419); imidazole glycerol-phosphate synthase subunit HisH: hisH (T19A02B_1422).
(6) D-erythro-1-(Imidazol-4-yl)glycerol 3-phosphate <=> 3-(Imidazol-4-yl)-2-oxopropyl phosphate. D-erythro-1-(Imidazol-4-yl)glycerol 3-phosphate <=> 3-(Imidazol-4-yl)-2-oxopropyl phosphate + H2O (R03457, EC 4.2.1.19). Catalysed by imidazoleglycerol-phosphate dehydratase / histidinol-phosphatase: hisB (T19A02B_1423).
(7) 3-(Imidazol-4-yl)-2-oxopropyl phosphate <=> L-Histidinol phosphate. L-Histidinol phosphate + 2-Oxoglutarate <=> 3-(Imidazol-4-yl)-2-oxopropyl phosphate + L-Glutamate (R03243, EC 2.6.1.9). Catalysed by histidinol-phosphate aminotransferase: hisC (T19A02B_1424).
(8) L-Histidinol phosphate <=> L-Histidinol. L-Histidinol phosphate + H2O <=> L-Histidinol + Orthophosphate (R03013, EC 3.1.3.15). Catalysed by imidazoleglycerol-phosphate dehydratase / histidinol-phosphatase: hisB.
(9) L-Histidinol <=> L-Histidinal. L-Histidinol + NAD+ <=> L-Histidinal + NADH + H+ (R03012, EC 1.1.1.23). Catalysed by histidinol dehydrogenase: hisD (T19A02B_1425).
(10) L-Histidinal <=> L-Histidine. L-Histidinal + H2O + NAD+ <=> L-Histidine + NADH + H+ (R01163, EC 1.1.1.23). Catalysed by histidinol dehydrogenase: hisD.

Heme biosynthesis, plants and bacteria, glutamate => heme (module M00121, complete in this genome):
(1) L-Glutamate <=> L-Glutamyl-tRNA(Glu). tRNA(Glu) + L-Glutamate + ATP <=> L-Glutamyl-tRNA(Glu) + Diphosphate + AMP (R05578, EC 6.1.1.17). Catalysed by glutamyl-tRNA synthetase: gltX (T19A02B_2996).
(2) L-Glutamyl-tRNA(Glu) <=> (S)-4-Amino-5-oxopentanoate. L-Glutamyl-tRNA(Glu) + NADPH + H+ <=> (S)-4-Amino-5-oxopentanoate + tRNA(Glu) + NADP+ (R04109, EC 1.2.1.70). Catalysed by glutamyl-tRNA reductase: hemA (T19A02B_1190).
(3) (S)-4-Amino-5-oxopentanoate <=> 5-Aminolevulinate. Reaction R02272.
(4) 5-Aminolevulinate <=> Porphobilinogen. 2 5-Aminolevulinate <=> Porphobilinogen + 2 H2O (R00036, EC 4.2.1.24). Catalysed by porphobilinogen synthase: hemB (T19A02B_1188).
(5) Porphobilinogen <=> Hydroxymethylbilane. Reaction R00084.
(6) Hydroxymethylbilane <=> Uroporphyrinogen III. Reaction R03165.
(7) Uroporphyrinogen III <=> Coproporphyrinogen III. Uroporphyrinogen III <=> Coproporphyrinogen III + 4 CO2 (R03197, EC 4.1.1.37). Catalysed by uroporphyrinogen decarboxylase: hemE (T19A02B_1185).
(8) Coproporphyrinogen III <=> Protoporphyrinogen IX. Coproporphyrinogen III + Oxygen <=> Protoporphyrinogen IX + 2 CO2 + 2 H2O (R03220, EC 1.3.3.3). Catalysed by coproporphyrinogen III oxidase: hemF (T19A02B_1182).
(9) Protoporphyrinogen IX => Protoporphyrin. Reaction R03222 or R09489 or R12605.
(10) Protoporphyrin <=> Heme. Protoporphyrin + Fe2+ <=> Heme + 2 H+ (R00310, EC 4.98.1.1). Catalysed by protoporphyrin/coproporphyrin ferrochelatase: hemH (T19A02B_1193).

Lysine biosynthesis, DAP aminotransferase pathway, aspartate => lysine (module M00527, complete in this genome):
(1) L-Aspartate <=> 4-Phospho-L-aspartate. Reaction R00480.
(2) 4-Phospho-L-aspartate <=> L-Aspartate 4-semialdehyde. L-Aspartate 4-semialdehyde + Orthophosphate + NADP+ <=> 4-Phospho-L-aspartate + NADPH + H+ (R02291, EC 1.2.1.11). Catalysed by aspartate-semialdehyde dehydrogenase: asd (T19A02B_2842).
(3) L-Aspartate 4-semialdehyde <=> (2S,4S)-4-Hydroxy-2,3,4,5-tetrahydrodipicolinate. Reaction R10147.
(4) (2S,4S)-4-Hydroxy-2,3,4,5-tetrahydrodipicolinate <=> 2,3,4,5-Tetrahydrodipicolinate. 2,3,4,5-Tetrahydrodipicolinate + NAD+ + H2O <=> (2S,4S)-4-Hydroxy-2,3,4,5-tetrahydrodipicolinate + NADH + H+ (R04198, EC 1.17.1.8). Catalysed by 4-hydroxy-tetrahydrodipicolinate reductase: dapB (T19A02B_0367). Alternatively: 2,3,4,5-Tetrahydrodipicolinate + NADP+ + H2O <=> (2S,4S)-4-Hydroxy-2,3,4,5-tetrahydrodipicolinate + NADPH + H+ (R04199, EC 1.17.1.8). Catalysed by 4-hydroxy-tetrahydrodipicolinate reductase: dapB.
(5) 2,3,4,5-Tetrahydrodipicolinate <=> LL-2,6-Diaminoheptanedioate. Reaction R07613.
(6) LL-2,6-Diaminoheptanedioate <=> meso-2,6-Diaminoheptanedioate (R02735, EC 5.1.1.7). Catalysed by diaminopimelate epimerase: dapF (T19A02B_1749).
(7) meso-2,6-Diaminoheptanedioate <=> L-Lysine. Reaction R00451.

Tryptophan biosynthesis, chorismate => tryptophan (module M00023, complete in this genome):
(1) Chorismate <=> Anthranilate. Chorismate + Ammonia <=> Anthranilate + Pyruvate + H2O (R00985, EC 4.1.3.27). Catalysed by anthranilate synthase component II: pabA (T19A02B_1459). Alternatively: Chorismate + L-Glutamine <=> Anthranilate + Pyruvate + L-Glutamate (R00986, EC 4.1.3.27). Catalysed by anthranilate synthase component II: pabA.
(2) Anthranilate <=> N-(5-Phospho-D-ribosyl)anthranilate. Reaction R01073.
(3) N-(5-Phospho-D-ribosyl)anthranilate <=> 1-(2-Carboxyphenylamino)-1-deoxy-D-ribulose 5-phosphate. Reaction R03509.
(4) 1-(2-Carboxyphenylamino)-1-deoxy-D-ribulose 5-phosphate <=> Indoleglycerol phosphate. Reaction R03508.
(5) Indoleglycerol phosphate <=> L-Tryptophan. L-Serine + Indoleglycerol phosphate <=> L-Tryptophan + D-Glyceraldehyde 3-phosphate + H2O (R02722, EC 4.2.1.20). Catalysed by tryptophan synthase alpha chain: trpA (T19A02B_1453).

Leucine biosynthesis, 2-oxoisovalerate => 2-oxoisocaproate (module M00432, complete in this genome):
(1) 3-Methyl-2-oxobutanoic acid + Acetyl-CoA <=> alpha-Isopropylmalate. Reaction R01213.
(2) alpha-Isopropylmalate <=> (2R,3S)-3-Isopropylmalate. alpha-Isopropylmalate <=> 2-Isopropylmaleate + H2O (R03968, EC 4.2.1.33). Catalysed by 3-isopropylmalate/(R)-2-methylmalate dehydratase large subunit: leuC (T19A02B_1674); 3-isopropylmalate/(R)-2-methylmalate dehydratase small subunit: leuD (T19A02B_1673). Then: (2R,3S)-3-Isopropylmalate <=> 2-Isopropylmaleate + H2O (R04001, EC 4.2.1.33). Catalysed by 3-isopropylmalate/(R)-2-methylmalate dehydratase large subunit: leuC; 3-isopropylmalate/(R)-2-methylmalate dehydratase small subunit: leuD.
(3) (2R,3S)-3-Isopropylmalate => 4-Methyl-2-oxopentanoate. (2R,3S)-3-Isopropylmalate + NAD+ <=> (2S)-2-Isopropyl-3-oxosuccinate + NADH + H+ (R04426, EC 1.1.1.85). Catalysed by 3-isopropylmalate dehydrogenase: leuB (T19A02B_1672). Then: 4-Methyl-2-oxopentanoate + CO2 <=> (2S)-2-Isopropyl-3-oxosuccinate (R01652). Non-enzymatic.

Valine/isoleucine biosynthesis, pyruvate => valine / 2-oxobutanoate => isoleucine (module M00019, partly present):
(1) Pyruvate <=> (S)-2-Acetolactate. Reaction R00226.
(2) (S)-2-Acetolactate <=> 3-Hydroxy-3-methyl-2-oxobutanoic acid (R05071, EC 1.1.1.86). Catalysed by ketol-acid reductoisomerase: ilvC (T19A02B_1649).
(3) 3-Hydroxy-3-methyl-2-oxobutanoic acid <=> (R)-2,3-Dihydroxy-3-methylbutanoate. (R)-2,3-Dihydroxy-3-methylbutanoate + NADP+ <=> 3-Hydroxy-3-methyl-2-oxobutanoic acid + NADPH + H+ (R04440, EC 1.1.1.86). Catalysed by ketol-acid reductoisomerase: ilvC.
- Alternative to steps 2-3: (S)-2-Acetolactate => (R)-2,3-Dihydroxy-3-methylbutanoate. (R)-2,3-Dihydroxy-3-methylbutanoate + NADP+ <=> (S)-2-Acetolactate + NADPH + H+ (R04439, EC 1.1.1.86). Catalysed by ketol-acid reductoisomerase: ilvC.
(4) (R)-2,3-Dihydroxy-3-methylbutanoate <=> 3-Methyl-2-oxobutanoic acid. (R)-2,3-Dihydroxy-3-methylbutanoate <=> 3-Methyl-2-oxobutanoic acid + H2O (R04441, EC 4.2.1.9). Catalysed by dihydroxy-acid dehydratase: ilvD (T19A02B_1652).
(5) 3-Methyl-2-oxobutanoic acid <=> L-Valine. L-Valine + 2-Oxoglutarate <=> 3-Methyl-2-oxobutanoic acid + L-Glutamate (R01214, EC 2.6.1.42). Catalysed by branched-chain amino acid aminotransferase: ilvE (T19A02B_3927), T19A02B_4179.
(6) New starting compound: 2-Oxobutanoate <=> (S)-2-Aceto-2-hydroxybutanoate. Reaction R08648.
(7) (S)-2-Aceto-2-hydroxybutanoate <=> (R)-3-Hydroxy-3-methyl-2-oxopentanoate (R05069, EC 1.1.1.86). Catalysed by ketol-acid reductoisomerase: ilvC.
(8) (R)-3-Hydroxy-3-methyl-2-oxopentanoate <=> (R)-2,3-Dihydroxy-3-methylpentanoate. (R)-2,3-Dihydroxy-3-methylpentanoate + NADP+ <=> (R)-3-Hydroxy-3-methyl-2-oxopentanoate + NADPH + H+ (R05068, EC 1.1.1.86). Catalysed by ketol-acid reductoisomerase: ilvC.
(9) (R)-2,3-Dihydroxy-3-methylpentanoate <=> (S)-3-Methyl-2-oxopentanoic acid. (R)-2,3-Dihydroxy-3-methylpentanoate <=> (S)-3-Methyl-2-oxopentanoic acid + H2O (R05070, EC 4.2.1.9). Catalysed by dihydroxy-acid dehydratase: ilvD.
(10) (S)-3-Methyl-2-oxopentanoic acid <=> L-Isoleucine. L-Isoleucine + 2-Oxoglutarate <=> (S)-3-Methyl-2-oxopentanoic acid + L-Glutamate (R02199, EC 2.6.1.42). Catalysed by branched-chain amino acid aminotransferase: ilvE, T19A02B_4179.

Shikimate pathway, phosphoenolpyruvate + erythrose-4P => chorismate (module M00022, partly present):
(1) Phosphoenolpyruvate + D-Erythrose 4-phosphate <=> 2-Dehydro-3-deoxy-D-arabino-heptonate 7-phosphate. Reaction R01826.
(2) 2-Dehydro-3-deoxy-D-arabino-heptonate 7-phosphate <=> 3-Dehydroquinate. 2-Dehydro-3-deoxy-D-arabino-heptonate 7-phosphate <=> 3-Dehydroquinate + Orthophosphate (R03083, EC 4.2.3.4). Catalysed by 3-dehydroquinate synthase: aroB (T19A02B_1432).
(3) 3-Dehydroquinate <=> 3-Dehydroshikimate. 3-Dehydroquinate <=> 3-Dehydroshikimate + H2O (R03084, EC 4.2.1.10). Catalysed by 3-dehydroquinate dehydratase II: aroQ (T19A02B_0889).
(4) 3-Dehydroshikimate <=> Shikimate. Reaction R02413.
(5) Shikimate <=> Shikimate 3-phosphate. ATP + Shikimate <=> ADP + Shikimate 3-phosphate (R02412, EC 2.7.1.71). Catalysed by shikimate kinase: aroK (T19A02B_0683).
(6) Shikimate 3-phosphate <=> 5-O-(1-Carboxyvinyl)-3-phosphoshikimate. Phosphoenolpyruvate + Shikimate 3-phosphate <=> Orthophosphate + 5-O-(1-Carboxyvinyl)-3-phosphoshikimate (R03460, EC 2.5.1.19). Catalysed by 3-phosphoshikimate 1-carboxyvinyltransferase: aroA (T19A02B_1799).
(7) 5-O-(1-Carboxyvinyl)-3-phosphoshikimate <=> Chorismate. 5-O-(1-Carboxyvinyl)-3-phosphoshikimate <=> Chorismate + Orthophosphate (R01714, EC 4.2.3.5). Catalysed by chorismate synthase: aroC (T19A02B_1703).

Pantothenate biosynthesis, valine/L-aspartate => pantothenate (module M00119, partly present):
(1) L-Valine <=> 3-Methyl-2-oxobutanoic acid. Reaction R01214 (ilvE, T19A02B_4179), as in step 5 of module M00019.
(2) 3-Methyl-2-oxobutanoic acid <=> 2-Dehydropantoate. 5,10-Methylenetetrahydrofolate + 3-Methyl-2-oxobutanoic acid + H2O <=> Tetrahydrofolate + 2-Dehydropantoate (R01226, EC 2.1.2.11). Catalysed by 3-methyl-2-oxobutanoate hydroxymethyltransferase: panB (T19A02B_2560).
(3) 2-Dehydropantoate <=> (R)-Pantoate. Reaction R02472.
(4) New starting compound: L-Aspartate <=> beta-Alanine. L-Aspartate <=> beta-Alanine + CO2 (R00489, EC 4.1.1.11). Catalysed by aspartate 1-decarboxylase: panD (T19A02B_2684), panD (T19A02B_3181).
(5) (R)-Pantoate + beta-Alanine <=> Pantothenate. ATP + (R)-Pantoate + beta-Alanine <=> AMP + Diphosphate + Pantothenate (R02473, EC 6.3.2.1). Catalysed by pantoate--beta-alanine ligase: panC (T19A02B_3182).

Threonine biosynthesis, aspartate => homoserine => threonine (module M00018, partly present):
(1) L-Aspartate <=> 4-Phospho-L-aspartate. Reaction R00480.
(2) 4-Phospho-L-aspartate <=> L-Aspartate 4-semialdehyde. Reaction R02291 (asd), as in step 2 of module M00527.
(3) L-Aspartate 4-semialdehyde <=> L-Homoserine. Reaction R01773 or R01775.
(4) L-Homoserine <=> O-Phospho-L-homoserine. ATP + L-Homoserine <=> ADP + O-Phospho-L-homoserine (R01771, EC 2.7.1.39). Catalysed by homoserine kinase: thrB (T19A02B_1678).
(5) O-Phospho-L-homoserine <=> L-Threonine. O-Phospho-L-homoserine + H2O <=> L-Threonine + Orthophosphate (R01466, EC 4.2.3.1). Catalysed by threonine synthase: thrC (T19A02B_1679).

Further reactions:
- 3-Oxo-OPC8-CoA <=> OPC6-CoA. OPC6-CoA + Acetyl-CoA <=> CoA + 3-Oxo-OPC8-CoA (R07891, EC 2.3.1.16). Catalysed by acetyl-CoA acyltransferase: fadA (T19A02B_2266).
- 3-Oxo-OPC6-CoA <=> OPC4-CoA. OPC4-CoA + Acetyl-CoA <=> CoA + 3-Oxo-OPC6-CoA (R07895, EC 2.3.1.16). Catalysed by acetyl-CoA acyltransferase: fadA.
- 3-Oxo-OPC4-CoA <=> (+)-7-Isojasmonic acid CoA. (+)-7-Isojasmonic acid CoA + Acetyl-CoA <=> CoA + 3-Oxo-OPC4-CoA (R07899, EC 2.3.1.16). Catalysed by acetyl-CoA acyltransferase: fadA.
- 15-cis-Phytoene <=> all-trans-Phytofluene. 15-cis-Phytoene + Acceptor <=> all-trans-Phytofluene + Reduced acceptor (R09692, EC 1.3.99.28, 1.3.99.29, 1.3.99.31). Catalysed by phytoene desaturase: crtD (T19A02B_0536).
- all-trans-Phytofluene <=> all-trans-zeta-Carotene. all-trans-Phytofluene + Acceptor <=> all-trans-zeta-Carotene + Reduced acceptor (R04787, EC 1.3.99.28, 1.3.99.29, 1.3.99.31). Catalysed by phytoene desaturase: crtD.
- all-trans-zeta-Carotene <=> all-trans-Neurosporene. all-trans-zeta-Carotene + Reduced acceptor + Oxygen <=> all-trans-Neurosporene + 2 H2O + Acceptor (R04798, EC 1.3.99.26, 1.3.99.28, 1.3.99.31). Catalysed by phytoene desaturase: crtD.
- all-trans-Neurosporene <=> Lycopene. all-trans-Neurosporene + Reduced acceptor + Oxygen <=> Lycopene + Acceptor + 2 H2O (R04800, EC 1.3.99.26, 1.3.99.31). Catalysed by phytoene desaturase: crtD.
- Acetyl-CoA <=> Acetoacetyl-CoA. 2 Acetyl-CoA <=> CoA + Acetoacetyl-CoA (R00238, EC 2.3.1.16, 2.3.1.9). Catalysed by acetyl-CoA C-acetyltransferase: phaA (T19A02B_3959); acetyl-CoA acyltransferase: fadA.
- Isopentenyl diphosphate <=> Dimethylallyl diphosphate (R01123, EC 5.3.3.2). Catalysed by isopentenyl-diphosphate Delta-isomerase: idi (T19A02B_1852).
- Isochorismate <=> 2-Succinyl-5-enolpyruvyl-6-hydroxy-3-cyclohexene-1-carboxylate. Isochorismate + 2-Oxoglutarate <=> 2-Succinyl-5-enolpyruvyl-6-hydroxy-3-cyclohexene-1-carboxylate + CO2 (R08165, EC 2.2.1.9). Catalysed by 2-succinyl-5-enolpyruvyl-6-hydroxy-3-cyclohexene-1-carboxylate synthase: menD (T19A02B_1912).
- (1R,6R)-6-Hydroxy-2-succinylcyclohexa-2,4-diene-1-carboxylate <=> 2-Succinylbenzoate. 2-Succinylbenzoate + H2O <=> (1R,6R)-6-Hydroxy-2-succinylcyclohexa-2,4-diene-1-carboxylate (R04031, EC 4.2.1.113). Catalysed by o-succinylbenzoate synthase: T19A02B_1822.
- 2-Succinylbenzoyl-CoA <=> 1,4-Dihydroxy-2-naphthoyl-CoA. 2-Succinylbenzoyl-CoA <=> 1,4-Dihydroxy-2-naphthoyl-CoA + H2O (R07263, EC 4.1.3.36). Catalysed by naphthoate synthase: menB (T19A02B_1909).
- Glycine <=> L-Serine. 5,10-Methylenetetrahydrofolate + Glycine + H2O <=> Tetrahydrofolate + L-Serine (R00945, EC 2.1.2.1). Catalysed by glycine hydroxymethyltransferase: glyA (T19A02B_1060).
- Glycine <=> Ammonia. Glycine + Tetrahydrofolate + NAD+ <=> 5,10-Methylenetetrahydrofolate + Ammonia + CO2 + NADH + H+ (R01221, EC 1.4.1.27). Catalysed by dihydrolipoyl dehydrogenase: lpdA (T19A02B_1288), odhL (T19A02B_1630); glycine cleavage system T protein (aminomethyltransferase): gcvT (T19A02B_0808); glycine cleavage system H protein: gcvH (T19A02B_2747).
- GTP <=> 2,5-Diamino-6-(5-phospho-D-ribosylamino)pyrimidin-4(3H)-one. GTP + 4 H2O <=> Formate + 2,5-Diamino-6-(5-phospho-D-ribosylamino)pyrimidin-4(3H)-one + 2 Orthophosphate (R00425, EC 3.5.4.25). Catalysed by 3,4-dihydroxy 2-butanone 4-phosphate synthase / GTP cyclohydrolase II: ribBA (T19A02B_1106).
- 2,5-Diamino-6-(5-phospho-D-ribosylamino)pyrimidin-4(3H)-one <=> 5-Amino-6-(5'-phosphoribosylamino)uracil. 2,5-Diamino-6-(5-phospho-D-ribosylamino)pyrimidin-4(3H)-one + H2O <=> 5-Amino-6-(5'-phosphoribosylamino)uracil + Ammonia (R03459, EC 3.5.4.26). Catalysed by diaminohydroxyphosphoribosylaminopyrimidine deaminase / 5-amino-6-(5-phosphoribosylamino)uracil reductase: ribD (T19A02B_0519).
- 5-Amino-6-(5'-phosphoribosylamino)uracil <=> 5-Amino-6-(5'-phospho-D-ribitylamino)uracil. 5-Amino-6-(5'-phospho-D-ribitylamino)uracil + NADP+ <=> 5-Amino-6-(5'-phosphoribosylamino)uracil + NADPH + H+ (R03458, EC 1.1.1.193). Catalysed by diaminohydroxyphosphoribosylaminopyrimidine deaminase / 5-amino-6-(5-phosphoribosylamino)uracil reductase: ribD.
- D-Ribulose 5-phosphate <=> L-3,4-Dihydroxybutan-2-one 4-phosphate. D-Ribulose 5-phosphate <=> L-3,4-Dihydroxybutan-2-one 4-phosphate + Formate (R07281, EC 4.1.99.12). Catalysed by 3,4-dihydroxy 2-butanone 4-phosphate synthase / GTP cyclohydrolase II: ribBA.
- 5-Amino-6-(1-D-ribitylamino)uracil + L-3,4-Dihydroxybutan-2-one 4-phosphate <=> 6,7-Dimethyl-8-(D-ribityl)lumazine. 5-Amino-6-(1-D-ribitylamino)uracil + L-3,4-Dihydroxybutan-2-one 4-phosphate <=> 6,7-Dimethyl-8-(D-ribityl)lumazine + 2 H2O + Orthophosphate (R04457, EC 2.5.1.78). Catalysed by 6,7-dimethyl-8-ribityllumazine synthase: ribH (T19A02B_1548).
- 1,4-Dihydroxy-2-naphthoate + all-trans-Polyprenyl diphosphate <=> Demethylmenaquinol. all-trans-Polyprenyl diphosphate + 1,4-Dihydroxy-2-naphthoate <=> Demethylmenaquinol + Diphosphate + CO2 (R10757, EC 2.5.1.74). Catalysed by 1,4-dihydroxy-2-naphthoate polyprenyltransferase: menA (T19A02B_1825).
- D-Mannose 1-phosphate <=> GDP-mannose. GTP + D-Mannose 1-phosphate <=> Diphosphate + GDP-mannose (R00885, EC 2.7.7.13). Catalysed by mannose-1-phosphate guanylyltransferase: T19A02B_2069.
- Anthraniloyl-CoA <=> 2-Methylquinolin-4-ol. Anthraniloyl-CoA + 2 Malonyl-CoA <=> 2-Methylquinolin-4-ol + 3 CO2 + 3 CoA (R12049, EC 2.3.1.-). Catalysed by acyl carrier protein: acpP (T19A02B_2701).
- Indoleglycerol phosphate <=> Indole. Indoleglycerol phosphate <=> Indole + D-Glyceraldehyde 3-phosphate (R02340, EC 4.2.1.20). Catalysed by tryptophan synthase alpha chain: trpA.
- L-Methionine <=> S-Adenosyl-L-methionine. Orthophosphate + Diphosphate + S-Adenosyl-L-methionine <=> ATP + L-Methionine + H2O (R00177, EC 2.5.1.6). Catalysed by S-adenosylmethionine synthetase: metK (T19A02B_3891).
